Tropane, piperidine and pyridine alkaloid biosynthesis in Arabidopsis thaliana
Subsystem of Arabidopsis (sysbiolux/ISB705MetabolicNetworkModeling), a genome-scale metabolic model of Arabidopsis thaliana. It holds 5 reactions and 17 genes.
The model file names no subsystems; reactions are grouped by the subsystem or pathway that their identifiers have in BiGG, VMH, KEGG or MetaCyc, so a group may be only a fragment of its pathway.

1. tropinone reductase, putative / tropine dehydrogenase, putative
   H+_x + NADPH + Tropinone => NADP+ + Tropine
   Genes: AT1G07450 or AT2G29150 or AT2G29260 or AT2G29290 or AT2G29300 or AT2G29310 or AT2G29320 or TRI or AT2G29340 or AT2G29360 or AT2G29370 or AT2G30670 or AT5G06060

2. branched chain alpha-keto acid dehydrogenase E2 subunit (din3)
   Tropine => Acetyltropine
   Genes: CTF7

3. copper amine oxidase, putative
   N-Methylputrescine + Oxygen_x => 1-Methylpyrrolinium + H2O2_x + NH3_p
   Genes: AT2G42490 or AT3G43670 or AO1

4. branched chain alpha-keto acid dehydrogenase E2 subunit (din3)
   Pseudotropine => Acetylpseudotropine
   Genes: CTF7

5. copper amine oxidase, putative
   Cadaverine + H2O_x + Oxygen_x => 5-Aminopentanal + H2O2_x + NH3_p
   Genes: AT2G42490 or AT3G43670 or AO1

Genes: AT1G07450, AT2G29150, AT2G29260, AT2G29290, AT2G29300, AT2G29310, AT2G29320, TRI, AT2G29340, AT2G29360, AT2G29370, AT2G30670, AT5G06060, AT2G42490, AT3G43670, AO1, CTF7